A KEGG organism pathway
Organism: Corynebacterium flavescens (Prokaryotes > Bacteria > Actinomycetota > Corynebacterium) (part 2 of 2)
Projected from a reference pathway through KEGG orthologs, so not all of it need apply to this organism.

## Further reactions
  Oxaloacetate <=> Phosphoenolpyruvate. ITP + Oxaloacetate <=> IDP + Phosphoenolpyruvate + CO2 (R00726, EC 4.1.1.32). Catalysed by phosphoenolpyruvate carboxykinase (GTP): CFLV_11705, CFLV_12485.
  L-Tyrosine <=> 3-(4-Hydroxyphenyl)pyruvate. L-Tyrosine + 2-Oxoglutarate <=> 3-(4-Hydroxyphenyl)pyruvate + L-Glutamate (R00734, EC 2.6.1.9). Catalysed by histidinol-phosphate aminotransferase: CFLV_00975, CFLV_08045.
  Isopentenyl diphosphate + Geranyl diphosphate <=> 2-cis,6-trans-Farnesyl diphosphate. Geranyl diphosphate + Isopentenyl diphosphate <=> 2-cis,6-trans-Farnesyl diphosphate + Diphosphate (R08528, EC 2.5.1.68). Catalysed by short-chain Z-isoprenyl diphosphate synthase: CFLV_04595.
  Dimethylallyl diphosphate <=> tRNA containing 6-isopentenyladenosine. Dimethylallyl diphosphate + tRNA adenine <=> Diphosphate + tRNA containing 6-isopentenyladenosine (R01122, EC 2.5.1.75). Catalysed by tRNA dimethylallyltransferase: CFLV_07365.
  Dimethylallyl diphosphate <=> 1-Hydroxy-2-methyl-2-butenyl 4-diphosphate. Dimethylallyl diphosphate + 2 Oxidized ferredoxin + H2O <=> 1-Hydroxy-2-methyl-2-butenyl 4-diphosphate + 2 Reduced ferredoxin + 2 H+ (R08210, EC 1.17.7.4). Catalysed by 4-hydroxy-3-methylbut-2-en-1-yl diphosphate reductase: CFLV_04680.
  Menaquinone <=> Menaquinol. Menaquinone + H+ + NADH <=> Menaquinol + NAD+ (R02964, EC 1.6.5.2). Catalysed by NAD(P)H dehydrogenase (quinone): CFLV_03840.
  Phylloquinol <=> Phylloquinone. Phylloquinone + NADH + H+ <=> Phylloquinol + NAD+ (R03816, EC 1.6.5.2). Catalysed by NAD(P)H dehydrogenase (quinone): CFLV_03840.
  (S)-2-Acetolactate <=> (R)-Acetoin. (S)-2-Acetolactate <=> (R)-Acetoin + CO2 (R02948, EC 4.1.1.5). Catalysed by acetolactate decarboxylase: CFLV_03025.
  Diacetyl <=> (S)-Acetoin. Diacetyl + NADH + H+ <=> (S)-Acetoin + NAD+ (R09078, EC 1.1.1.304). Catalysed by meso-butanediol dehydrogenase / (S,S)-butanediol dehydrogenase / diacetyl reductase: CFLV_10880; meso-butanediol dehydrogenase / (S,S)-butanediol dehydrogenase / diacetyl reductase: CFLV_05570.
  L-Valine <=> 3-Methyl-2-oxobutanoic acid. L-Valine + Pyruvate <=> 3-Methyl-2-oxobutanoic acid + L-Alanine (R01215, EC 2.6.1.66). Catalysed by alanine-synthesizing transaminase: CFLV_11605.
  2-Oxoglutarate <=> Succinyl-CoA. 2-Oxoglutarate + CoA + NAD+ <=> Succinyl-CoA + CO2 + NADH + H+ (R08549, EC 1.2.1.105). Catalysed by dihydrolipoyl dehydrogenase: CFLV_01625, CFLV_10900; multifunctional 2-oxoglutarate metabolism enzyme: kgd (CFLV_04900).
  L-Glutamate <=> 2-Oxoglutarate. 2 L-Glutamate + NADP+ <=> L-Glutamine + 2-Oxoglutarate + NADPH + H+ (R00114, EC 1.4.1.13). Catalysed by glutamate synthase (NADPH) large chain: CFLV_08535; glutamate synthase (NADPH) small chain: gltD (CFLV_08540).
  L-Glutamate <=> L-Glutamyl 5-phosphate. ATP + L-Glutamate <=> ADP + L-Glutamyl 5-phosphate (R00239, EC 2.7.2.11). Catalysed by glutamate 5-kinase: CFLV_09245.
  L-Glutamate <=> N-Acetyl-L-glutamate. Acetyl-CoA + L-Glutamate <=> CoA + N-Acetyl-L-glutamate (R00259, EC 2.3.1.1). Catalysed by glutamate N-acetyltransferase / amino-acid N-acetyltransferase: CFLV_05855, CFLV_05955; N-acetylglutamate synthase: CFLV_11305.
  N-Acetyl-L-glutamate <=> N-Acetyl-L-glutamate 5-phosphate. ATP + N-Acetyl-L-glutamate <=> ADP + N-Acetyl-L-glutamate 5-phosphate (R02649, EC 2.7.2.8). Catalysed by acetylglutamate kinase: CFLV_05860, CFLV_05960.
  Uroporphyrinogen I <=> Coproporphyrinogen I. Uroporphyrinogen I <=> Coproporphyrinogen I + 4 CO2 (R04972, EC 4.1.1.37). Catalysed by uroporphyrinogen decarboxylase: CFLV_01805.
  Coproporphyrinogen III <=> Coproporphyrin III. Coproporphyrinogen III + 3 Oxygen <=> Coproporphyrin III + 3 Hydrogen peroxide (R04178, EC 1.3.3.15). Catalysed by protoporphyrinogen/coproporphyrinogen III oxidase: CFLV_01810.
  Heme <=> Heme O. Heme + H2O + trans,trans-Farnesyl diphosphate <=> Heme O + Diphosphate (R07411, EC 2.5.1.141). Catalysed by heme o synthase: CFLV_06600.
  Heme O <=> Heme A. Heme O + H2O + 2 Acceptor <=> Heme A + 2 Reduced acceptor (R07412, EC 1.17.99.9). Catalysed by heme a synthase: CFLV_06590.
  3-Phospho-D-glycerate <=> 3-Phospho-D-glyceroyl phosphate. ATP + 3-Phospho-D-glycerate <=> ADP + 3-Phospho-D-glyceroyl phosphate (R01512, EC 2.7.2.3). Catalysed by phosphoglycerate kinase: pgk (CFLV_06645).
  3-Phospho-D-glycerate <=> 3-Phosphonooxypyruvate. 3-Phospho-D-glycerate + NAD+ <=> 3-Phosphonooxypyruvate + NADH + H+ (R01513, EC 1.1.1.95). Catalysed by D-3-phosphoglycerate dehydrogenase / 2-oxoglutarate reductase: CFLV_05425.
  L-Serine <=> Pyruvate. L-Serine <=> Pyruvate + Ammonia (R00220, EC 4.3.1.17, 4.3.1.19). Catalysed by L-serine dehydratase: CFLV_06895; threonine dehydratase: CFLV_08105.
  L-Serine <=> O-Phospho-L-serine. O-Phospho-L-serine + H2O <=> L-Serine + Orthophosphate (R00582, EC 3.1.3.3). Catalysed by phosphoserine phosphatase: CFLV_10260.
  O-Phospho-L-serine <=> 3-Phosphonooxypyruvate. O-Phospho-L-serine + 2-Oxoglutarate <=> 3-Phosphonooxypyruvate + L-Glutamate (R04173, EC 2.6.1.52). Catalysed by phosphoserine aminotransferase: CFLV_03915.
  L-Cystathionine <=> L-Homocysteine. L-Cystathionine + H2O <=> L-Homocysteine + Ammonia + Pyruvate (R01286, EC 4.4.1.13). Catalysed by cysteine-S-conjugate beta-lyase: CFLV_09030.
  2-(2'-Methylthio)ethylmalic acid <=> 3-(2'-Methylthio)ethylmalic acid (R08620, EC 4.2.1.170). Catalysed by 3-isopropylmalate/(R)-2-methylmalate dehydratase large subunit: CFLV_05610.
  2-Oxo-5-methylthiopentanoic acid <=> Homomethionine. 2-Oxo-5-methylthiopentanoic acid + L-Amino acid <=> Homomethionine + 2-Oxo acid (R08622, EC 2.6.1.-). Catalysed by branched-chain amino acid aminotransferase: CFLV_08450.
  L-Homocysteine <=> L-Methionine. 5-Methyltetrahydropteroyltri-L-glutamate + L-Homocysteine <=> Tetrahydropteroyltri-L-glutamate + L-Methionine (R04405, EC 2.1.1.14). Catalysed by 5-methyltetrahydropteroyltriglutamate--homocysteine methyltransferase: CFLV_00170, CFLV_08115, CFLV_10345.
  D-Glycerate <=> 2-Phospho-D-glycerate. D-Glycerate + ATP <=> 2-Phospho-D-glycerate + ADP (R08572, EC 2.7.1.165). Catalysed by glycerate 2-kinase: CFLV_07965.
  2-Phospho-D-glycerate <=> Phosphoenolpyruvate. 2-Phospho-D-glycerate <=> Phosphoenolpyruvate + H2O (R00658, EC 4.2.1.11). Catalysed by enolase 1/2/3: eno (CFLV_04525).
  2-Phospho-D-glycerate <=> 3-Phospho-D-glycerate (R01518, EC 5.4.2.11). Catalysed by 2,3-bisphosphoglycerate-dependent phosphoglycerate mutase: gpmA (CFLV_01720).
  Ammonia <=> L-Glutamine. L-Glutamine + H2O <=> L-Glutamate + Ammonia (R00256, EC 3.5.1.2, 6.3.5.5). Catalysed by carbamoyl-phosphate synthase large subunit: carB; carbamoyl-phosphate synthase small subunit: CFLV_06760; phosphoribosylformylglycinamidine synthase subunit PurQ / glutaminase: CFLV_10770.
  L-Proline <=> (S)-1-Pyrroline-5-carboxylate. L-Proline + NAD+ <=> (S)-1-Pyrroline-5-carboxylate + NADH + H+ (R01248, EC 1.5.1.2). Catalysed by pyrroline-5-carboxylate reductase: CFLV_01750.
  L-Proline <=> (S)-1-Pyrroline-5-carboxylate. L-Proline + NADP+ <=> (S)-1-Pyrroline-5-carboxylate + NADPH + H+ (R01251, EC 1.5.1.2). Catalysed by pyrroline-5-carboxylate reductase: CFLV_01750.
  L-Proline <=> (S)-1-Pyrroline-5-carboxylate. L-Proline + Quinone <=> (S)-1-Pyrroline-5-carboxylate + Hydroquinone (R01253, EC 1.5.5.2). Catalysed by RHH-type transcriptional regulator, proline utilization regulon repressor / proline dehydrogenase / delta 1-pyrroline-5-carboxylate dehydrogenase: CFLV_11535.
  ATP + Glycerol <=> ADP + sn-Glycerol 3-phosphate (R00847, EC 2.7.1.30). Catalysed by glycerol kinase: glpK (CFLV_11900).
  Links sn-Glycerol 3-phosphate and Glycerol. sn-Glycerol 3-phosphate + H2O <=> Glycerol + Orthophosphate (R00841, EC 3.1.3.21). Catalysed by glycerol-1-phosphatase: CFLV_06035.
  Links Triacylglycerol and 1,2-Diacyl-sn-glycerol. Triacylglycerol + H2O <=> 1,2-Diacyl-sn-glycerol + Fatty acid (R02250, EC 3.1.1.3). Catalysed by triacylglycerol lipase: CFLV_00710.
  Phosphatidate <=> CDP-diacylglycerol. CTP + Phosphatidate <=> Diphosphate + CDP-diacylglycerol (R01799, EC 2.7.7.41). Catalysed by phosphatidate cytidylyltransferase: CFLV_07730.
  Phosphatidate <=> 1-Acyl-sn-glycerol 3-phosphate. Phosphatidate + CoA <=> 1-Acyl-sn-glycerol 3-phosphate + Acyl-CoA (R02241, EC 2.3.1.51). Catalysed by 1-acyl-sn-glycerol-3-phosphate acyltransferase: CFLV_08370.
  Links Triacylglycerol and 1,2-Diacyl-sn-glycerol. Triacylglycerol + CoA <=> 1,2-Diacyl-sn-glycerol + Acyl-CoA (R02251, EC 2.3.1.20). Catalysed by diacylglycerol O-acyltransferase / trehalose O-mycolyltransferase / mycolyltransferase Ag85: CFLV_11805.
  ADP <=> ATP. ATP + NDP <=> ADP + Nucleoside triphosphate (R00331, EC 2.7.4.6). Catalysed by nucleoside-diphosphate kinase: CFLV_09280.
  L-Glutamate 5-semialdehyde <=> L-Glutamyl 5-phosphate. L-Glutamate 5-semialdehyde + Orthophosphate + NADP+ <=> L-Glutamyl 5-phosphate + NADPH + H+ (R03313, EC 1.2.1.41). Catalysed by glutamate-5-semialdehyde dehydrogenase: CFLV_09215.
  N-Acetyl-L-glutamate 5-semialdehyde <=> N-Acetyl-L-glutamate 5-phosphate. N-Acetyl-L-glutamate 5-semialdehyde + Orthophosphate + NADP+ <=> N-Acetyl-L-glutamate 5-phosphate + NADPH + H+ (R03443, EC 1.2.1.38). Catalysed by N-acetyl-gamma-glutamyl-phosphate reductase: CFLV_05850, CFLV_05950.
  sn-Glycerol 3-phosphate <=> Glycerone phosphate. sn-Glycerol 3-phosphate + NAD+ <=> Glycerone phosphate + NADH + H+ (R00842, EC 1.1.1.94). Catalysed by glycerol-3-phosphate dehydrogenase (NAD(P)+): CFLV_05625.
  sn-Glycerol 3-phosphate <=> Glycerone phosphate. sn-Glycerol 3-phosphate + NADP+ <=> Glycerone phosphate + NADPH + H+ (R00844, EC 1.1.1.94). Catalysed by glycerol-3-phosphate dehydrogenase (NAD(P)+): CFLV_05625.
  sn-Glycerol 3-phosphate <=> Glycerone phosphate. sn-Glycerol 3-phosphate + FAD <=> Glycerone phosphate + FADH2 (R00848, EC 1.1.5.3). Catalysed by glycerol-3-phosphate dehydrogenase: CFLV_11915.
  D-Ribulose 5-phosphate <=> D-Xylulose 5-phosphate (R01529, EC 5.1.3.1). Catalysed by ribulose-phosphate 3-epimerase: CFLV_06700.
  2-Polyprenyl-6-methoxy-1,4-benzoquinone <=> 2-Polyprenyl-3-methyl-6-methoxy-1,4-benzoquinone. 2-Polyprenyl-6-methoxy-1,4-benzoquinone + S-Adenosyl-L-methionine <=> 2-Polyprenyl-3-methyl-6-methoxy-1,4-benzoquinone + S-Adenosyl-L-homocysteine (R08774). Catalysed by demethylmenaquinone methyltransferase / 2-methoxy-6-polyprenyl-1,4-benzoquinol methylase: CFLV_01945.
  D-Fructose 6-phosphate <=> D-Fructose 1,6-bisphosphate. ATP + D-Fructose 6-phosphate <=> ADP + D-Fructose 1,6-bisphosphate (R00756, EC 2.7.1.11). Catalysed by ATP-dependent phosphofructokinase / diphosphate-dependent phosphofructokinase: CFLV_05320.
  D-Fructose 1,6-bisphosphate <=> Glycerone phosphate + D-Glyceraldehyde 3-phosphate (R01068, EC 4.1.2.13). Catalysed by fructose-bisphosphate aldolase, class I: CFLV_05535; fructose-bisphosphate aldolase, class II: CFLV_11415.
  D-Glyceraldehyde 3-phosphate <=> Glycerone phosphate (R01015, EC 5.3.1.1). Catalysed by triosephosphate isomerase (TIM): CFLV_06640.
  D-Glyceraldehyde 3-phosphate <=> 3-Phospho-D-glyceroyl phosphate. D-Glyceraldehyde 3-phosphate + Orthophosphate + NAD+ <=> 3-Phospho-D-glyceroyl phosphate + NADH + H+ (R01061, EC 1.2.1.12). Catalysed by glyceraldehyde 3-phosphate dehydrogenase (phosphorylating): CFLV_04415, CFLV_06650.
  D-Glyceraldehyde 3-phosphate + D-Fructose 6-phosphate <=> D-Erythrose 4-phosphate + D-Xylulose 5-phosphate. D-Fructose 6-phosphate + D-Glyceraldehyde 3-phosphate <=> D-Erythrose 4-phosphate + D-Xylulose 5-phosphate (R01067, EC 2.2.1.1). Catalysed by transketolase: CFLV_06605.
  D-Glyceraldehyde 3-phosphate + Sedoheptulose 7-phosphate <=> D-Xylulose 5-phosphate + D-Ribose 5-phosphate. Sedoheptulose 7-phosphate + D-Glyceraldehyde 3-phosphate <=> D-Ribose 5-phosphate + D-Xylulose 5-phosphate (R01641, EC 2.2.1.1). Catalysed by transketolase: CFLV_06605.
  D-Ribose 5-phosphate <=> 5-Phospho-alpha-D-ribose 1-diphosphate. ATP + D-Ribose 5-phosphate <=> AMP + 5-Phospho-alpha-D-ribose 1-diphosphate (R01049, EC 2.7.6.1). Catalysed by ribose-phosphate pyrophosphokinase: CFLV_04460.
  D-Ribose 5-phosphate <=> D-Ribulose 5-phosphate (R01056, EC 5.3.1.6). Catalysed by ribose 5-phosphate isomerase B: CFLV_09755.
  D-Glyceraldehyde 3-phosphate + Sedoheptulose 7-phosphate <=> D-Erythrose 4-phosphate + D-Fructose 6-phosphate. Sedoheptulose 7-phosphate + D-Glyceraldehyde 3-phosphate <=> D-Erythrose 4-phosphate + D-Fructose 6-phosphate (R08575, EC 2.2.1.2). Catalysed by transaldolase: CFLV_06610.
  D-Fructose 6-phosphate <=> D-Fructose 1,6-bisphosphate. D-Fructose 1,6-bisphosphate + H2O <=> D-Fructose 6-phosphate + Orthophosphate (R00762, EC 3.1.3.11). Catalysed by fructose-1,6-bisphosphatase II: glpX (CFLV_04650).
  D-Fructose 6-phosphate <=> D-Fructose 1,6-bisphosphate. Diphosphate + D-Fructose 6-phosphate <=> Orthophosphate + D-Fructose 1,6-bisphosphate (R00764, EC 2.7.1.90). Catalysed by ATP-dependent phosphofructokinase / diphosphate-dependent phosphofructokinase: CFLV_05320.
  2-Oxoadipate <=> Glutaryl-CoA. 2-Oxoadipate + CoA + NAD+ <=> Glutaryl-CoA + CO2 + NADH + H+ (R01933, EC 1.2.1.-). Catalysed by dihydrolipoyl dehydrogenase: CFLV_01625, CFLV_10900.
  Glutaryl-CoA <=> Crotonoyl-CoA. Glutaryl-CoA + Electron-transferring flavoprotein <=> Crotonoyl-CoA + Reduced electron-transferring flavoprotein + CO2 (R02488, EC 1.3.8.6). Catalysed by glutaryl-CoA dehydrogenase: CFLV_03110.
  Indole <=> L-Tryptophan. L-Serine + Indole <=> L-Tryptophan + H2O (R00674, EC 4.2.1.20). Catalysed by tryptophan synthase alpha chain: CFLV_12750; tryptophan synthase beta chain: CFLV_12745.
  Propanoyl-CoA <=> (S)-Methylmalonyl-CoA. ATP + Propanoyl-CoA + HCO3- <=> ADP + Orthophosphate + (S)-Methylmalonyl-CoA (R01859, EC 6.4.1.3). Catalysed by acetyl-CoA/propionyl-CoA/long-chain acyl-CoA carboxylase, biotin carboxylase, biotin carboxyl carrier protein: CFLV_02910, CFLV_03145; propionyl-CoA/long-chain acyl-CoA carboxylase carboxyl transferase subunit: CFLV_02950, CFLV_02955; acyl-CoA carboxylase epsilon subunit: CFLV_02945.
  Prephenate <=> 3-(4-Hydroxyphenyl)pyruvate. Prephenate + NAD+ <=> 3-(4-Hydroxyphenyl)pyruvate + CO2 + NADH + H+ (R01728, EC 1.3.1.12). Catalysed by prephenate dehydrogenase: CFLV_01025.
  Isocitrate <=> Oxalosuccinate. Isocitrate + NADP+ <=> Oxalosuccinate + NADPH + H+ (R01899, EC 1.1.1.42). Catalysed by isocitrate dehydrogenase: CFLV_02770.
  Oxalosuccinate <=> 2-Oxoglutarate. Oxalosuccinate <=> 2-Oxoglutarate + CO2 (R00268, EC 1.1.1.42). Catalysed by isocitrate dehydrogenase: CFLV_02770.
  (S)-Malate <=> Oxaloacetate. (S)-Malate + Quinone <=> Oxaloacetate + Hydroquinone (R00361, EC 1.1.5.4). Catalysed by malate dehydrogenase (quinone): CFLV_07665.
  (S)-Malate <=> Fumarate. (S)-Malate <=> Fumarate + H2O (R01082, EC 4.2.1.2). Catalysed by fumarate hydratase, class II: aspA (CFLV_04645).
  D-Glucose 1-phosphate <=> alpha-D-Glucose 6-phosphate (R00959, EC 5.4.2.2). Catalysed by phosphoglucomutase: CFLV_10425.
  alpha-D-Glucose 6-phosphate <=> beta-D-Glucose 6-phosphate (R02739, EC 5.3.1.9). Catalysed by glucose-6-phosphate isomerase: CFLV_04050.
  beta-D-Glucose 6-phosphate <=> D-Glucono-1,5-lactone 6-phosphate. beta-D-Glucose 6-phosphate + NADP+ <=> D-Glucono-1,5-lactone 6-phosphate + NADPH + H+ (R02736, EC 1.1.1.363, 1.1.1.49). Catalysed by glucose-6-phosphate 1-dehydrogenase: CFLV_06615.
  D-Glucono-1,5-lactone 6-phosphate <=> 6-Phospho-D-gluconate. D-Glucono-1,5-lactone 6-phosphate + H2O <=> 6-Phospho-D-gluconate (R02035, EC 3.1.1.31). Catalysed by 6-phosphogluconolactonase: CFLV_06625.
  6-Phospho-D-gluconate <=> D-Ribulose 5-phosphate. 6-Phospho-D-gluconate + NADP+ <=> D-Ribulose 5-phosphate + CO2 + NADPH + H+ (R01528, EC 1.1.1.44). Catalysed by 6-phosphogluconate dehydrogenase: CFLV_06200.
  6-Phospho-D-gluconate <=> D-Ribulose 5-phosphate. 6-Phospho-D-gluconate + NAD+ <=> D-Ribulose 5-phosphate + CO2 + NADH + H+ (R10221, EC 1.1.1.343). Catalysed by 6-phosphogluconate dehydrogenase: CFLV_06200.
  beta-D-Glucose 6-phosphate <=> D-Glucono-1,5-lactone 6-phosphate. beta-D-Glucose 6-phosphate + NAD+ <=> D-Glucono-1,5-lactone 6-phosphate + NADH + H+ (R10907, EC 1.1.1.363). Catalysed by glucose-6-phosphate 1-dehydrogenase: CFLV_06615.
  alpha-D-Glucose 6-phosphate <=> beta-D-Fructose 6-phosphate (R02740, EC 5.3.1.9). Catalysed by glucose-6-phosphate isomerase: CFLV_04050.
  alpha-D-Glucose 6-phosphate <=> D-Fructose 6-phosphate (R13199, EC 5.3.1.9). Catalysed by glucose-6-phosphate isomerase: CFLV_04050.
  D-Glucose 1-phosphate <=> D-Glucose 6-phosphate (R08639, EC 5.4.2.2). Catalysed by phosphoglucomutase: CFLV_10425.
  D-Glucose 6-phosphate <=> D-Glucose. ATP + D-Glucose <=> ADP + D-Glucose 6-phosphate (R00299, EC 2.7.1.2). Catalysed by glucokinase: CFLV_08375.
  D-Glucose 6-phosphate <=> D-Fructose 6-phosphate (R00771, EC 5.3.1.9). Catalysed by glucose-6-phosphate isomerase: CFLV_04050.
  D-Glucose 6-phosphate <=> 1D-myo-Inositol 3-phosphate (R07324, EC 5.5.1.4). Catalysed by myo-inositol-1-phosphate synthase: CFLV_12300.
  1D-myo-Inositol 3-phosphate <=> myo-Inositol. 1D-myo-Inositol 3-phosphate + H2O <=> myo-Inositol + Orthophosphate (R01187, EC 3.1.3.25). Catalysed by myo-inositol-1(or 4)-monophosphatase: CFLV_07145, CFLV_08015.
  Starch <=> D-Glucose 1-phosphate. Starch + Orthophosphate <=> Amylose + D-Glucose 1-phosphate (R02111, EC 2.4.1.1). Catalysed by glycogen phosphorylase: CFLV_07980; 4-alpha-glucanotransferase: CFLV_08995.
  Starch <=> Maltose + Dextrin. Starch <=> Dextrin + Maltose (R02112, EC 3.2.1.1, 3.2.1.133). Catalysed by cyclomaltodextrinase / maltogenic alpha-amylase / neopullulanase: CFLV_07630; maltose alpha-D-glucosyltransferase / alpha-amylase: CFLV_02980.
  Maltodextrin <=> Maltose. Maltodextrin + H2O <=> Maltose (R11262, EC 3.2.1.1, 3.2.1.133). Catalysed by cyclomaltodextrinase / maltogenic alpha-amylase / neopullulanase: CFLV_07630; maltose alpha-D-glucosyltransferase / alpha-amylase: CFLV_02980.
  L-Homoserine <=> O-Succinyl-L-homoserine. Succinyl-CoA + L-Homoserine <=> CoA + O-Succinyl-L-homoserine (R01777, EC 2.3.1.46). Catalysed by homoserine O-acetyltransferase/O-succinyltransferase: CFLV_02710.
  O-Succinyl-L-homoserine <=> Succinate + L-Cystathionine. O-Succinyl-L-homoserine + L-Cysteine <=> L-Cystathionine + Succinate (R03260, EC 2.5.1.48). Catalysed by cystathionine gamma-synthase: CFLV_09815.
  Succinate <=> Fumarate. Quinone + Succinate <=> Hydroquinone + Fumarate (R02164, EC 1.3.5.1). Catalysed by succinate dehydrogenase flavoprotein subunit: sdhA (CFLV_01640); succinate dehydrogenase iron-sulfur subunit: CFLV_01645; succinate dehydrogenase cytochrome b subunit: CFLV_01635.
  Succinate <=> Succinyl-CoA. Succinyl-CoA + Acetate <=> Acetyl-CoA + Succinate (R10343, EC 2.8.3.18). Catalysed by succinyl-CoA:acetate CoA-transferase: CFLV_10630.
  L-Threonine <=> Glycine. L-Threonine <=> Glycine + Acetaldehyde (R00751, EC 4.1.2.48). Catalysed by threonine aldolase: CFLV_02615.
  L-Threonine <=> 2-Oxobutanoate. L-Threonine <=> 2-Oxobutanoate + Ammonia (R00996, EC 4.3.1.19). Catalysed by threonine dehydratase: CFLV_08105.
  Fe-coproporphyrin III <=> Coproporphyrin III. Fe-coproporphyrin III + 2 H+ <=> Coproporphyrin III + Fe2+ (R11329, EC 4.99.1.9). Catalysed by protoporphyrin/coproporphyrin ferrochelatase: CFLV_06475.
  Aminofructose 6-phosphate <=> Iminoerythrose 4-phosphate. Aminofructose 6-phosphate + D-Ribose 5-phosphate <=> Iminoerythrose 4-phosphate + Sedoheptulose 7-phosphate (R06590, EC 2.2.1.1). Catalysed by transketolase: CFLV_06605.
  AMP <=> ADP. ATP + AMP <=> 2 ADP (R00127, EC 2.7.4.3). Catalysed by adenylate kinase: CFLV_02340.
  IMP <=> 1-(5'-Phosphoribosyl)-5-formamido-4-imidazolecarboxamide. IMP + H2O <=> 1-(5'-Phosphoribosyl)-5-formamido-4-imidazolecarboxamide (R01127, EC 3.5.4.10). Catalysed by phosphoribosylaminoimidazolecarboxamide formyltransferase / IMP cyclohydrolase: purH (CFLV_04085).
  IMP <=> Xanthosine 5'-phosphate. IMP + NAD+ + H2O <=> Xanthosine 5'-phosphate + NADH + H+ (R01130, EC 1.1.1.205). Catalysed by IMP dehydrogenase: CFLV_02585, CFLV_02590.
  Xanthosine 5'-phosphate <=> Xanthine. Xanthosine 5'-phosphate + Diphosphate <=> Xanthine + 5-Phospho-alpha-D-ribose 1-diphosphate (R02142, EC 2.4.2.8). Catalysed by hypoxanthine phosphoribosyltransferase: CFLV_11135.
  Xanthosine 5'-phosphate <=> Xanthosine. Xanthosine 5'-phosphate + H2O <=> Xanthosine + Orthophosphate (R02719, EC 3.1.3.5). Catalysed by 5'-nucleotidase: CFLV_08795.
  Xanthosine <=> Xanthine. Xanthosine + H2O <=> Xanthine + D-Ribose (R02143, EC 3.2.2.1). Catalysed by purine nucleosidase: CFLV_06515.
  L-Asparagine <=> L-Aspartate. L-Asparagine + H2O <=> L-Aspartate + Ammonia (R00485, EC 3.5.1.1). Catalysed by L-asparaginase: CFLV_08165.
  Sulfate <=> Adenylyl sulfate. ATP + Sulfate <=> Diphosphate + Adenylyl sulfate (R00529, EC 2.7.7.4). Catalysed by sulfate adenylyltransferase subunit 1: CFLV_11550; sulfate adenylyltransferase subunit 2: CFLV_11555.
  L-Asparagine <=> L-Aspartate. ATP + L-Aspartate + L-Glutamine + H2O <=> AMP + Diphosphate + L-Asparagine + L-Glutamate (R00578, EC 6.3.5.4). Catalysed by asparagine synthase (glutamine-hydrolysing): CFLV_08430.
  (S)-Lactate <=> Pyruvate. (S)-Lactate + NAD+ <=> Pyruvate + NADH + H+ (R00703, EC 1.1.1.27). Catalysed by L-lactate dehydrogenase: ldh (CFLV_12015).
  Ethanol <=> Acetaldehyde. Ethanol + NADP+ <=> Acetaldehyde + NADPH + H+ (R00746, EC 1.1.1.2). Catalysed by alcohol dehydrogenase (NADP+): CFLV_05335.
  5-Phosphoribosylamine <=> 5-Phospho-alpha-D-ribose 1-diphosphate. 5-Phosphoribosylamine + Diphosphate + L-Glutamate <=> L-Glutamine + 5-Phospho-alpha-D-ribose 1-diphosphate + H2O (R01072, EC 2.4.2.14). Catalysed by amidophosphoribosyltransferase: CFLV_10715.
  L-Leucine <=> 4-Methyl-2-oxopentanoate. L-Leucine + 2-Oxoglutarate <=> 4-Methyl-2-oxopentanoate + L-Glutamate (R01090, EC 2.6.1.42). Catalysed by branched-chain amino acid aminotransferase: CFLV_08450.
  Butanoyl-CoA <=> Crotonoyl-CoA. Butanoyl-CoA + FAD <=> FADH2 + Crotonoyl-CoA (R01175, EC 1.3.3.6). Catalysed by acyl-CoA oxidase: CFLV_10750.
  alpha-D-Glucose <=> beta-D-Glucose (R01602, EC 5.1.3.3). Catalysed by aldose 1-epimerase: CFLV_03070.
  beta-D-Glucose <=> beta-D-Glucose 6-phosphate. ATP + beta-D-Glucose <=> ADP + beta-D-Glucose 6-phosphate (R01600, EC 2.7.1.2). Catalysed by glucokinase: CFLV_08375.
  beta-D-Glucose <=> beta-D-Glucose 6-phosphate. Polyphosphate + beta-D-Glucose <=> Polyphosphate + beta-D-Glucose 6-phosphate (R02187, EC 2.7.1.63). Catalysed by polyphosphate glucokinase: CFLV_07150.
  Apo-[acyl-carrier protein] <=> Acyl-carrier protein. CoA + Apo-[acyl-carrier protein] <=> Adenosine 3',5'-bisphosphate + Acyl-carrier protein (R01625, EC 2.7.8.7). Catalysed by holo-[acyl-carrier protein] synthase: CFLV_10065.
  alpha-D-Glucose <=> alpha-D-Glucose 6-phosphate. ATP + alpha-D-Glucose <=> ADP + alpha-D-Glucose 6-phosphate (R01786, EC 2.7.1.2). Catalysed by glucokinase: CFLV_08375.
  alpha-D-Glucose <=> alpha-D-Glucose 6-phosphate. Polyphosphate + alpha-D-Glucose <=> Polyphosphate + alpha-D-Glucose 6-phosphate (R02189, EC 2.7.1.63). Catalysed by polyphosphate glucokinase: CFLV_07150.
  N-Acetylornithine <=> N-Acetyl-L-glutamate 5-semialdehyde. N-Acetylornithine + 2-Oxoglutarate <=> N-Acetyl-L-glutamate 5-semialdehyde + L-Glutamate (R02283, EC 2.6.1.11). Catalysed by acetylornithine/N-succinyldiaminopimelate aminotransferase: argD (CFLV_05865), argD (CFLV_05965).
  (R,R)-Butane-2,3-diol <=> (R)-Acetoin. (R,R)-Butane-2,3-diol + NAD+ <=> (R)-Acetoin + NADH + H+ (R02946, EC 1.1.1.4). Catalysed by meso-butanediol dehydrogenase / (S,S)-butanediol dehydrogenase / diacetyl reductase: CFLV_10880.
  (S)-3-Hydroxybutanoyl-CoA <=> Crotonoyl-CoA. (S)-3-Hydroxybutanoyl-CoA <=> Crotonoyl-CoA + H2O (R03026, EC 4.2.1.150). Catalysed by short-chain-enoyl-CoA hydratase: CFLV_12420.
  (S,S)-Butane-2,3-diol <=> (S)-Acetoin. (S,S)-Butane-2,3-diol + NAD+ <=> (S)-Acetoin + NADH + H+ (R03707, EC 1.1.1.76). Catalysed by meso-butanediol dehydrogenase / (S,S)-butanediol dehydrogenase / diacetyl reductase: CFLV_10880; meso-butanediol dehydrogenase / (S,S)-butanediol dehydrogenase / diacetyl reductase: CFLV_05570.
  5-Phosphoribosylamine <=> 5'-Phosphoribosylglycinamide. ATP + 5-Phosphoribosylamine + Glycine <=> ADP + Orthophosphate + 5'-Phosphoribosylglycinamide (R04144, EC 6.3.4.13). Catalysed by phosphoribosylamine---glycine ligase: CFLV_10805.
  5'-Phosphoribosylglycinamide <=> 5'-Phosphoribosyl-N-formylglycinamide. 10-Formyltetrahydrofolate + 5'-Phosphoribosylglycinamide <=> Tetrahydrofolate + 5'-Phosphoribosyl-N-formylglycinamide (R04325, EC 2.1.2.2). Catalysed by phosphoribosylglycinamide formyltransferase 1: CFLV_04080.
  5'-Phosphoribosyl-N-formylglycinamide <=> 2-(Formamido)-N1-(5'-phosphoribosyl)acetamidine. ATP + 5'-Phosphoribosyl-N-formylglycinamide + L-Glutamine + H2O <=> ADP + Orthophosphate + 2-(Formamido)-N1-(5'-phosphoribosyl)acetamidine + L-Glutamate (R04463, EC 6.3.5.3). Catalysed by phosphoribosylformylglycinamidine synthase subunit PurS: CFLV_10775; phosphoribosylformylglycinamidine synthase subunit PurQ / glutaminase: CFLV_10770.
  2-(Formamido)-N1-(5'-phosphoribosyl)acetamidine <=> Aminoimidazole ribotide. ATP + 2-(Formamido)-N1-(5'-phosphoribosyl)acetamidine <=> ADP + Orthophosphate + Aminoimidazole ribotide (R04208, EC 6.3.3.1). Catalysed by phosphoribosylformylglycinamidine cyclo-ligase: CFLV_10710.
  Aminoimidazole ribotide <=> 5-Carboxyamino-1-(5-phospho-D-ribosyl)imidazole. ATP + Aminoimidazole ribotide + HCO3- <=> ADP + Orthophosphate + 5-Carboxyamino-1-(5-phospho-D-ribosyl)imidazole (R07404, EC 6.3.4.18). Catalysed by 5-(carboxyamino)imidazole ribonucleotide synthase: CFLV_03030.
  5-Carboxyamino-1-(5-phospho-D-ribosyl)imidazole <=> 1-(5-Phospho-D-ribosyl)-5-amino-4-imidazolecarboxylate (R07405, EC 5.4.99.18). Catalysed by 5-(carboxyamino)imidazole ribonucleotide mutase: CFLV_03035.
  1-(5-Phospho-D-ribosyl)-5-amino-4-imidazolecarboxylate <=> 1-(5'-Phosphoribosyl)-5-amino-4-(N-succinocarboxamide)-imidazole. ATP + 1-(5-Phospho-D-ribosyl)-5-amino-4-imidazolecarboxylate + L-Aspartate <=> ADP + Orthophosphate + 1-(5'-Phosphoribosyl)-5-amino-4-(N-succinocarboxamide)-imidazole (R04591, EC 6.3.2.6). Catalysed by phosphoribosylaminoimidazole-succinocarboxamide synthase: CFLV_10795.
  1-(5'-Phosphoribosyl)-5-amino-4-(N-succinocarboxamide)-imidazole <=> 1-(5'-Phosphoribosyl)-5-amino-4-imidazolecarboxamide. 1-(5'-Phosphoribosyl)-5-amino-4-(N-succinocarboxamide)-imidazole <=> Fumarate + 1-(5'-Phosphoribosyl)-5-amino-4-imidazolecarboxamide (R04559, EC 4.3.2.2). Catalysed by adenylosuccinate lyase: CFLV_10800.
  1-(5'-Phosphoribosyl)-5-amino-4-imidazolecarboxamide <=> 1-(5'-Phosphoribosyl)-5-formamido-4-imidazolecarboxamide. 10-Formyltetrahydrofolate + 1-(5'-Phosphoribosyl)-5-amino-4-imidazolecarboxamide <=> Tetrahydrofolate + 1-(5'-Phosphoribosyl)-5-formamido-4-imidazolecarboxamide (R04560, EC 2.1.2.3). Catalysed by phosphoribosylaminoimidazolecarboxamide formyltransferase / IMP cyclohydrolase: purH.
  2-Octaprenyl-6-methoxy-1,4-benzoquinone <=> 2-Octaprenyl-3-methyl-6-methoxy-1,4-benzoquinone. 2-Octaprenyl-6-methoxy-1,4-benzoquinone + S-Adenosyl-L-methionine <=> 2-Octaprenyl-3-methyl-6-methoxy-1,4-benzoquinone + S-Adenosyl-L-homocysteine (R04990). Catalysed by demethylmenaquinone methyltransferase / 2-methoxy-6-polyprenyl-1,4-benzoquinol methylase: CFLV_01945.
  meso-2,3-Butanediol <=> (R)-Acetoin. meso-2,3-Butanediol + NAD+ <=> (R)-Acetoin + NADH + H+ (R10505, EC 1.1.1.-). Catalysed by meso-butanediol dehydrogenase / (S,S)-butanediol dehydrogenase / diacetyl reductase: CFLV_10880; meso-butanediol dehydrogenase / (S,S)-butanediol dehydrogenase / diacetyl reductase: CFLV_05570.
  Very-long-chain acyl-CoA <=> Very-long-chain alpha-carboxyacyl-CoA. ATP + Very-long-chain acyl-CoA + HCO3- <=> ADP + Orthophosphate + Very-long-chain alpha-carboxyacyl-CoA (R13256, EC 6.4.1.-). Catalysed by acetyl-CoA/propionyl-CoA/long-chain acyl-CoA carboxylase, biotin carboxylase, biotin carboxyl carrier protein: CFLV_02910, CFLV_03145; long-chain acyl-CoA carboxylase carboxyl transferase subunit: CFLV_11775; propionyl-CoA/long-chain acyl-CoA carboxylase carboxyl transferase subunit: CFLV_02950, CFLV_02955; acyl-CoA carboxylase epsilon subunit: CFLV_02945.
  Meromycolic acid <=> Meromycoloyl-[acp Pks13]. ATP + Meromycolic acid + Acyl-carrier protein <=> AMP + Diphosphate + Meromycoloyl-[acp Pks13] (R13274, EC 6.2.1.-). Catalysed by fatty acyl-AMP ligase FadD32: CFLV_11785.
  Trehalose mycolic-beta-ketoester <=> Trehalose monomycolate. Trehalose monomycolate + NADP+ <=> Trehalose mycolic-beta-ketoester + NADPH + H+ (R13276). Catalysed by mycolic acid reductase: CFLV_09895.
  Trehalose monomycolate <=> Trehalose dimycolate + alpha,alpha-Trehalose. 2 Trehalose monomycolate <=> alpha,alpha-Trehalose + Trehalose dimycolate (R13277, EC 2.3.1.122). Catalysed by diacylglycerol O-acyltransferase / trehalose O-mycolyltransferase / mycolyltransferase Ag85: CFLV_11805.
  Links Sinigrin and Sinigrin-6-phosphate. Sinigrin + Protein N(pi)-phospho-L-histidine <=> Sinigrin-6-phosphate + Protein histidine (R13791, EC 2.7.1.-). Catalysed by beta-glucoside PTS system EIICBA component: CFLV_11375.
  UDP-glucose <=> D-Glucose 1-phosphate. UTP + D-Glucose 1-phosphate <=> Diphosphate + UDP-glucose (R00289, EC 2.7.7.9). Catalysed by UTP--glucose-1-phosphate uridylyltransferase: CFLV_04210.
  D-Fructose <=> D-Fructose 6-phosphate. ATP + D-Fructose <=> ADP + D-Fructose 6-phosphate (R00760, EC 2.7.1.4). Catalysed by fructokinase: CFLV_02260.
  Sucrose <=> D-Fructose. Sucrose + H2O <=> D-Fructose + D-Glucose (R00801, EC 3.2.1.26). Catalysed by beta-fructofuranosidase: CFLV_04850.
  UDP-glucose <=> alpha,alpha'-Trehalose 6-phosphate. UDP-glucose + alpha-D-Glucose 6-phosphate <=> UDP + alpha,alpha'-Trehalose 6-phosphate (R02737, EC 2.4.1.15). Catalysed by trehalose 6-phosphate synthase: CFLV_10945.
  alpha,alpha'-Trehalose 6-phosphate <=> alpha,alpha-Trehalose. alpha,alpha'-Trehalose 6-phosphate + H2O <=> alpha,alpha-Trehalose + Orthophosphate (R02778, EC 3.1.3.12). Catalysed by trehalose 6-phosphate phosphatase: CFLV_10955.
  Links UDP-glucose and UDP-6-sulfoquinovose. UDP-glucose + Sulfite <=> UDP-6-sulfoquinovose + H2O (R05775, EC 3.13.1.1). Catalysed by UDP-sulfoquinovose synthase: CFLV_04355.
  Enzyme N6-(dihydrolipoyl)lysine + NAD+ <=> Enzyme N6-(lipoyl)lysine + NADH + H+ (R07618, EC 1.8.1.4). Catalysed by dihydrolipoyl dehydrogenase: CFLV_01625, CFLV_10900.

## Other genes on the map
  CFLV_11780: polyketide synthase [K12437]

This pathway is Biosynthesis of secondary metabolites - Corynebacterium flavescens.
KEGG pathway cfc01110

## Modules complete in this genome
  Valine/isoleucine biosynthesis, pyruvate => valine / 2-oxobutanoate => isoleucine (M00019)
  Cysteine biosynthesis, serine => cysteine (M00021)
  Tryptophan biosynthesis, chorismate => tryptophan (M00023)
  Histidine biosynthesis, PRPP => histidine (M00026)
  Threonine biosynthesis, aspartate => homoserine => threonine (M00018)
  Leucine biosynthesis, 2-oxoisovalerate => 2-oxoisocaproate (M00432)
  dTDP-L-Rha biosynthesis, Glc-1P => dTDP-L-Rha (M00793)
